Cyanoamino acid metabolism in an organism or community that the file does not name
Subsystem of model_Cauris2020 (icakin/Candidas), a genome-scale metabolic model of an organism or community that the file does not name. It holds 12 reactions and 14 genes.

1. 3-Cyano-L-alanine + L-Glutamate <=> gamma-Glutamyl-beta-cyanoalanine + H2O, EC 2.3.2.2
   C00025_L-Glutamate + C02512_3-Cyano-L-alanine ⇌ C05711_gamma-Glutamyl-beta-cyanoalanine + C00001  (cytoplasmic)
   Genes: CJI97_003307 or CJI97_004530

2. Prunasin + H2O <=> Mandelonitrile + D-Glucose, EC 3.2.1.21, 3.2.1.118
   C00844_Prunasin + C00001 ⇌ C00561_Mandelonitrile + C00031_D-Glucose  (cytoplasmic)
   Genes: CJI97_002170 or CJI97_003192 or CJI97_001647 or CJI97_001645 or CJI97_002650 or CJI97_003871 or CJI97_001783

3. Prunasin + D-Glucose <=> Amygdalin + H2O, EC 3.2.1.21, 3.2.1.117
   C00844_Prunasin + C00031_D-Glucose ⇌ C08325_Amygdalin + C00001  (cytoplasmic)
   Genes: CJI97_002170 or CJI97_001783 or CJI97_002650 or CJI97_003192 or CJI97_003871 or CJI97_001645 or CJI97_001647

4. Dhurrin + H2O <=> (S)-4-Hydroxymandelonitrile + beta-D-Glucose, EC 3.2.1.21
   C05143_Dhurrin + C00001 ⇌ C03742_(S)-4-Hydroxymandelonitrile + C00221_beta-D-Glucose  (cytoplasmic)
   Genes: CJI97_001647 or CJI97_001783 or CJI97_002650 or CJI97_003192 or CJI97_001645 or CJI97_003871 or CJI97_002170

5. Linamarin + H2O <=> Acetone cyanohydrin + beta-D-Glucose, EC 3.2.1.21
   C01594_Linamarin + C00001 ⇌ C00221_beta-D-Glucose + C02659_Acetone cyanohydrin  (cytoplasmic)
   Genes: CJI97_001783 or CJI97_003871 or CJI97_001645 or CJI97_002170 or CJI97_002650 or CJI97_003192 or CJI97_001647

6. Lotaustralin + H2O <=> (2R)-2-Hydroxy-2-methylbutanenitrile + beta-D-Glucose, EC 3.2.1.21
   C08334_Lotaustralin + C00001 ⇌ C00221_beta-D-Glucose + C18796_(2R)-2-Hydroxy-2-methylbutanenitrile  (cytoplasmic)
   Genes: CJI97_003871 or CJI97_001645 or CJI97_002170 or CJI97_003192 or CJI97_002650 or CJI97_001783 or CJI97_001647

7. Formamide + H2O <=> Formate + Ammonia, EC 3.5.1.49
   C00488_Formamide + C00001 ⇌ C00014_Ammonia + C00058_Formate  (cytoplasmic)
   Genes: CJI97_002132

8. ATP + L-Aspartate + Ammonia => AMP + Diphosphate + L-Asparagine, EC 6.3.1.1, 6.3.5.4
   C00049_L-Aspartate + C00014_Ammonia + C00002_ATP → C00152_L-Asparagine + C00020_AMP + C00013_Diphosphate  (cytoplasmic)
   Genes: CJI97_001973

9. L-Asparagine + H2O => L-Aspartate + Ammonia, EC 3.5.5.4, 3.5.1.1, 3.5.1.38
   C00152_L-Asparagine + C00001 → C00049_L-Aspartate + C00014_Ammonia  (cytoplasmic)
   Genes: CJI97_002819

10. 5,10-Methylenetetrahydrofolate + Glycine + H2O <=> Tetrahydrofolate + L-Serine, EC 2.1.2.1
   C00037_Glycine + C00143_5,10-Methylenetetrahydrofolate + C00001 ⇌ C00101_Tetrahydrofolate + C00065_L-Serine  (cytoplasmic)
   Genes: CJI97_005307 or CJI97_003863

11. 3-Aminopropiononitrile + L-Glutamate <=> gamma-Glutamyl-beta-aminopropiononitrile + H2O, EC 2.3.2.2
   C05670_3-Aminopropiononitrile + C00025_L-Glutamate ⇌ C06114_gamma-Glutamyl-beta-aminopropiononitrile + C00001  (cytoplasmic)
   Genes: CJI97_003307 or CJI97_004530

12. 5,10-Methylenetetrahydrofolate + Glycine + H2O <=> Tetrahydrofolate + L-Serine, EC 2.1.2.1
   C00037_Glycine + C00001 + C00143_5,10-Methylenetetrahydrofolate ⇌ C00065_L-Serine + C00101_Tetrahydrofolate  (mitochondria)
   Genes: CJI97_005307 or CJI97_003863

Genes: CJI97_002170, CJI97_003192, CJI97_001647, CJI97_001645, CJI97_002650, CJI97_003871, CJI97_001783, CJI97_003307, CJI97_004530, CJI97_002132, CJI97_005307, CJI97_003863, CJI97_002819, CJI97_001973